Pyruvate metabolism in Campylobacter jejuni subsp. jejuni 00-2538
Subsystem of 1380768.3 (emmamglass/Bacterial_Pathogens_GENRE_Database), a genome-scale metabolic model of Campylobacter jejuni subsp. jejuni 00-2538. It holds 10 reactions and 10 genes.
The model file names no subsystems; reactions are grouped by the subsystem or pathway that their identifiers have in BiGG, VMH, KEGG or MetaCyc, so a group may be only a fragment of its pathway.
Identifiers like mzi:HWN40_06385 are KEGG genes, often of other species, which seem to stand in for this genome's matching genes.

- (R)-S-Lactoylglutathione + H2O <=> GSH + D-Lactate + H+ in the cytosol. Glyoxalase Ii (EC 3.1.2.6), encoded by mzi:HWN40_06385 or crs:FQB35_10115 or cjb:BN148_0809c.
- NAD + L-Malate <=> NADH + CO2 + Pyruvate in the cytosol. 'malic' enzyme (EC 1.1.1.38, 1.1.1.39), encoded by cje:Cj1287c.
- NTP + Pyruvate <=> NDP + Phosphoenolpyruvate + H+ in the cytosol. NTP:pyruvate O2-phosphotransferase (EC 2.7.1.40), encoded by cje:Cj0392c.
- 2-Oxopropanal + H2O + NAD <=> NADH + Pyruvate + 2 H+ in the cytosol. Aldehyde Dehydrogenase (EC 1.2.1.22, 1.2.1.23, 1.2.1.3), encoded by cjs:CJS3_0481.
- H2O + ATP + Pyruvate => Phosphate + AMP + Phosphoenolpyruvate + 3 H+ in the cytosol. ATP:pyruvate, water phosphotransferase (EC 2.7.9.2), encoded by suo:SSU12_0855.
- L-Lactaldehyde + H2O + NAD <=> NADH + 2 H+ + L-Lactate in the cytosol. (S)-lactaldehyde:NAD+ oxidoreductase (EC 1.2.1.-, 1.2.1.21, 1.2.1.22), encoded by cjs:CJS3_0481.
- FAD + L-Malate <=> Oxaloacetate + FADH2 in the cytosol. (S)-Malate:(acceptor) oxidoreductase (EC 1.1.5.4), encoded by cje:Cj0393c.
- H2O + Acetylphosphate => Phosphate + Acetate + H+ in the cytosol. Acylphosphatase (EC 3.6.1.7), encoded by laca:LAC1533_1324.
- Acetate + ATP => Acetyl adenylate + PPi in the cytosol. ATP:acetate adenylyltransferase (EC 6.2.1.1), encoded by cje:Cj1537c.
- CoA + Acetyl adenylate <=> AMP + Acetyl-CoA + H+ in the cytosol. Acetyl Adenylate:Coa Acetyltransferase (EC 6.2.1.1), encoded by cje:Cj1537c.